35517.0 (lanl/friendlyNets): Fructose and mannose metabolism
Organism: [Eubacterium] brachy
3 reactions and 3 genes.
The model file names no subsystems; reactions are grouped by the subsystem or pathway that their identifiers have in BiGG, VMH, KEGG or MetaCyc, so a group may be only a fragment of its pathway.

- D-fructose-1-phosphate <-> D-Glyceraldehyde + Glycerone-phosphate in the cytosol. D-Fructose 1-phosphate D-glyceraldehyde-3-phosphate-lyase (EC 4.1.2.13), encoded by MBF1134799.1.
- D-mannose-6-phosphate <-> D-Mannose1-phosphate in the cytosol. D-Mannose 6-phosphate 1,6-phosphomutase (EC 5.4.2.8), encoded by MBF1134587.1 or MBF1134294.1.
- ATP + D-Fructose -> 6-O-phosphonato-beta-D-fructofuranose + ADP + H+ in the cytosol. ATP:D-fructose 6-phosphotransferase (EC 2.7.1.1, 2.7.1.4), no gene assigned.

Genes: MBF1134799.1, MBF1134587.1, MBF1134294.1